lane122s000536_megahit (franciscozorrilla/soil_auxo): Propanoate metabolism
Organism: an organism or community that the file does not name
3 reactions and 2 genes.
The model file names no subsystems; reactions are grouped by the subsystem or pathway that their identifiers have in BiGG, VMH, KEGG or MetaCyc, so a group may be only a fragment of its pathway.

- ATP + CoA + Propionate (n-C3:0) => AMP + Propanoyl-CoA + Diphosphate in the cytosol. Acetyl-CoA synthase (propionate) (EC 6.2.1.17), encoded by k141_189_flag_0_multi_189_9938_len_366350_221.
- ATP + Bicarbonate + Propanoyl-CoA => ADP + H+ + (S)-Methylmalonyl-CoA + Phosphate in the cytosol. Propionyl-CoA carboxylase (EC 6.4.1.3), encoded by k141_190_flag_1_multi_189_9089_len_49931_26.
- CoA + (S)-Methylmalonate semialdehyde + NAD+ => CO2 + NADH + Propanoyl-CoA in the cytosol. (S)-Methylmalonate semialdehyde:NAD+ oxidoreductase (CoA-propanoylating) (EC 1.2.1.27), no gene assigned.

Genes: k141_189_flag_0_multi_189_9938_len_366350_221, k141_190_flag_1_multi_189_9089_len_49931_26